KBase model GCF_000746645.1: Arginine and proline metabolism
Organism: Acinetobacter baumannii
28 reactions and 34 genes.
The model file names no subsystems; reactions are grouped by the subsystem or pathway that their identifiers have in BiGG, VMH, KEGG or MetaCyc, so a group may be only a fragment of its pathway.

reaction | equation | compartment | EC | gene rule | PMID
trans-4-Hydroxy-L-proline 2-epimerase | trans-4-Hydroxy-L-proline <-> cis-4-Hydroxy-D-proline | cytosol | 5.1.1.8 | IX87_RS03720 | -
cis-4-Hydroxy-D-proline:oxygen oxidoreductase (deaminating) | O2 + cis-4-Hydroxy-D-proline -> H2O2 + H+ + 1-Pyrroline-4-hydroxy-2-carboxylate | cytosol | 1.4.3.3 | IX87_RS03715 | -
1-Pyrroline-4-hydroxy-2-carboxylate aminohydrolase (decyclizing) | NH3 + 2,5-Dioxopentanoate -> H2O + H+ + 1-Pyrroline-4-hydroxy-2-carboxylate | cytosol | 3.5.4.22 | IX87_RS03735 | -
Proline dehydrogenase | FAD + L-Proline <-> FADH2 + 1-Pyrroline-5-carboxylate | cytosol | 1.5.99.8 | IX87_RS02405 | -
L-Proline:NADP+ 5-oxidoreductase | NADP + L-Proline <-> NADPH + 2 H+ + 1-Pyrroline-5-carboxylate | cytosol | 1.5.1.2 | IX87_RS17220 and IX87_RS04305 | -
L-Proline:NAD+ 5-oxidoreductase | NAD + L-Proline <-> NADH + 2 H+ + 1-Pyrroline-5-carboxylate | cytosol | 1.5.1.2 | IX87_RS17220 and IX87_RS04305 | -
N2-Acetyl-L-ornithine:2-oxoglutarate aminotransferase | 2-Oxoglutarate + N-Acetylornithine <-> L-Glutamate + 2-Acetamido-5-oxopentanoate | cytosol | 2.6.1.11 | IX87_RS20775 | -
N2-succinyl-L-ornithine:2-oxoglutarate 5-aminotransferase | 2-Oxoglutarate + N2-Succinyl-L-ornithine <-> L-Glutamate + N-Succinyl-L-glutamate 5-semialdehyde | cytosol | 2.6.1.13, 2.6.1.81 | IX87_RS05300 and IX87_RS12155 | -
ATP:L-glutamate 5-phosphotransferase | ATP + L-Glutamate <-> ADP + L-Glutamyl 5-phosphate | cytosol | 2.7.2.11 | IX87_RS08930 | -
L-glutamate-5-semialdehyde:NADP+ 5-oxidoreductase (phosphorylating) | NADPH + H+ + L-Glutamyl 5-phosphate -> NADP + Phosphate + L-Glutamate5-semialdehyde | cytosol | 1.2.1.41 | IX87_RS16720 | -
L-glutamate 5-semialdehyde dehydratase (spontaneous) | L-Glutamate5-semialdehyde -> H2O + H+ + 1-Pyrroline-5-carboxylate | cytosol | - | - | -
L-Glutamate 5-semialdehyde:NAD+ oxidoreductase | H2O + NAD + L-Glutamate5-semialdehyde -> NADH + L-Glutamate + 2 H+ | cytosol | 1.2.1.88, 1.5.1.12 | IX87_RS02405 | -
Acetyl-CoA:L-glutamate N-acetyltransferase | Acetyl-CoA + L-Glutamate -> CoA + H+ + N-Acetyl-L-glutamate | cytosol | 2.3.1.1 | IX87_RS14425 and IX87_RS03050 and IX87_RS17465 | -
N2-Acetyl-L-ornithine:L-glutamate N-acetyltransferase | L-Glutamate + N-Acetylornithine <-> Ornithine + N-Acetyl-L-glutamate | cytosol | 2.3.1.35 | IX87_RS17465 | -
Carbamoyl-phosphate:L-ornithine carbamoyltransferase | Ornithine + Carbamoylphosphate -> Phosphate + H+ + Citrulline | cytosol | 2.1.3.3 | IX87_RS21295 | -
L-ornithine carboxy-lyase (putrescine-forming) | Ornithine + H+ -> CO2 + Putrescine | cytosol | 4.1.1.17 | - | -
ATP:N-acetyl-L-glutamate 5-phosphotransferase | ATP + N-Acetyl-L-glutamate <-> ADP + n-acetylglutamyl-phosphate | cytosol | 2.7.2.8 | IX87_RS01645 | -
N-acetyl-L-glutamate-5-semialdehyde:NADP+ 5-oxidoreductase (phosphrylating) | NADPH + H+ + n-acetylglutamyl-phosphate -> NADP + Phosphate + 2-Acetamido-5-oxopentanoate | cytosol | 1.2.1.38 | IX87_RS20630 | -
N-succinyl-L-glutamate amidohydrolase | H2O + N-Succinyl-L-glutamate <-> L-Glutamate + Succinate | cytosol | 3.5.1.96 | IX87_RS12135 | -
N-succinyl-L-glutamate 5-semialdehyde:NAD+ oxidoreductase | H2O + NAD + N-Succinyl-L-glutamate 5-semialdehyde -> NADH + 2 H+ + N-Succinyl-L-glutamate | cytosol | 1.2.1.-, 1.2.1.71 | IX87_RS12145 | -
succinyl-CoA:L-arginine N2-succinyltransferase | L-Arginine + Succinyl-CoA -> CoA + H+ + N2-Succinyl-L-arginine | cytosol | 2.3.1.109 | IX87_RS12150 and IX87_RS05295 | -
N2-succinyl-L-arginine iminohydrolase (decarboxylating) | 2 H2O + 2 H+ + N2-Succinyl-L-arginine -> CO2 + 2 NH3 + N2-Succinyl-L-ornithine | cytosol | 2.6.1.69, 3.5.3.23 | IX87_RS12140 | -
trans-4-Hydroxy-L-proline:(acceptor) oxidoreductase | FAD + trans-4-Hydroxy-L-proline <-> FADH2 + 3-Hydroxy-L-1-pyrroline-5-carboxylate | cytosol | 1.5.-.- | IX87_RS02405 | -
4-Aminobutyraldehyde:NAD+ oxidoreductase | H2O + NADP + 4-Aminobutanal -> NADPH + 2 H+ + GABA | cytosol | 1.2.1.3 | IX87_RS08700 and IX87_RS20190 and IX87_RS06320 and IX87_RS03545 and IX87_RS16520 and IX87_RS19725 and IX87_RS00710 and IX87_RS05275 | -
4-aminobutanal:NAD+ 1-oxidoreductase | H2O + NAD + 4-Aminobutanal -> NADH + 2 H+ + GABA | cytosol | 1.2.1.-, 1.2.1.19, 1.2.1.3 | (IX87_RS06320 and IX87_RS08700 and IX87_RS20190 and IX87_RS03545 and IX87_RS16520 and IX87_RS19725 and IX87_RS00710 and IX87_RS05275) or IX87_RS05310 | -
Urea-1-carboxylate amidohydrolase | H2O + 3 H+ + Allophanate -> 2 CO2 + 2 NH3 | cytosol | 3.5.1.54 | IX87_RS03900 or IX87_RS03995 | -
proline racemase | L-Proline <-> D-Proline | cytosol | 5.1.1.4 | IX87_RS19720 | -
D-Proline:oxygen oxidoreductase (deaminating) | O2 + D-Proline -> H2O2 + H+ + 1-Pyrroline-2-carboxylate | cytosol | 1.4.3.3 | IX87_RS03715 | -